One subsystem of AGORA2 Acinetobacter baumannii AB TG19617, a genome-scale metabolic model of Acinetobacter baumannii AB TG19617, version 2.01: 9 reactions and 16 genes.

reaction | equation | compartment | EC | gene rule | PMID
5 carboxymethyl 2 hydroxymuconate delta isomerase | 5-Carboxymethyl-2-hydroxymuconate <-> 5-Carboxy-2-oxohept-3-enedioate | cytosol | 5.3.3.10 | B770_RS0103600 | -
Arogenate dehydrogenase (NAD+) | L-Arogenate + NAD+ <-> CO2 + NADH + L-tyrosine | cytosol | 1.3.1.43 | 1221273.3.899_23_6.peg | -
Tyrosine Transaminase | 2-Oxoglutarate + L-tyrosine <-> 3-(4-hydroxyphenyl)pyruvate + L-glutamate | cytosol | 2.6.1.1, 2.6.1.5, 2.6.1.57, 2.6.1.9 | 1221273.3.1037_21.peg or 1221273.3.1159_21.peg or 1221273.3.1175_21.peg or 1221273.3.1491_21.peg or 1221273.3.1556_21.peg or 1221273.3.2512_16.peg or 1221273.3.2745_20.peg or 1221273.3.3131_21.peg or 1221273.3.536_21.peg or 1221273.3.9_21.peg or 1221273.3.919_21.peg | -
4-Hydroxyphenylpyruvate:Oxygen Oxidoreductase | 3-(4-hydroxyphenyl)pyruvate + O2 -> CO2 + homogentisate | cytosol | 1.13.11.27 | B770_RS0107710 | -
indolepyruvate ferredoxin oxidoreductase (hydroxyphenylpyvurate) | 3-(4-hydroxyphenyl)pyruvate + CoA + Oxidized ferredoxin + H+ <-> CO2 + Reduced ferredoxin + 4-Hydroxyphenylacetyl-CoA | cytosol | 1.2.7.8 | - | -
phenylacetate-CoA ligase (hydroxyphenylacetate) | 4-hydroxyphenylacetate + ATP + CoA <-> AMP + 4-Hydroxyphenylacetyl-CoA + Diphosphate | cytosol | 6.2.1.- | - | -
prephenate dehydrogenase | NAD+ + Prephenate -> 3-(4-hydroxyphenyl)pyruvate + CO2 + NADH | cytosol | 1.3.1.12 | 1221273.3.899_23_6.peg | -
PrephenateNADP+ oxidoreductase(decarboxylating) | NADP+ + Prephenate -> 3-(4-hydroxyphenyl)pyruvate + CO2 + NADPH | cytosol | 1.3.1.13 | B770_RS0104575 | -
Tyramine:Oxygen Oxidoreductase (Deaminating) (Flavin-Containing) (Cytosol) | H2O + O2 + Tyramine -> (4-hydroxyphenyl)acetaldehyde + Hydrogen peroxide + Ammonium | cytosol | 1.4.3.21, 1.4.3.4, 1.4.9.2, 1.4.99.4 | B770_RS0101960 | -

Genes: B770_RS0107710, B770_RS0103600, 1221273.3.899_23_6.peg, B770_RS0104575, B770_RS0101960, 1221273.3.1037_21.peg, 1221273.3.1159_21.peg, 1221273.3.1175_21.peg, 1221273.3.1491_21.peg, 1221273.3.1556_21.peg, 1221273.3.2512_16.peg, 1221273.3.2745_20.peg, 1221273.3.3131_21.peg, 1221273.3.536_21.peg, 1221273.3.9_21.peg, 1221273.3.919_21.peg

Subsystem: Tyrosine metabolism